One subsystem of Dyadobacter_sp_SG02 (AuReMe/HoloInteract), a genome-scale metabolic model of Dyadobacter sp. SG02: 3 reactions and 3 genes.

1. arginine decarboxylase
   L-arginine + H+ -> agmatine + CO2  (cytosol)
   Genes: BMW93_RS23135

2. polyamine aminopropyltransferase
   agmatine + S-adenosyl 3-(methylsulfanyl)propylamine -> N1-(3-aminopropyl)agmatine + S-methyl-5'-thioadenosine + H+  (cytosol)
   Genes: BMW93_RS34415

3. S-adenosylmethionine decarboxylase
   S-adenosyl-L-methionine + H+ -> CO2 + S-adenosyl 3-(methylsulfanyl)propylamine  (cytosol)
   Genes: BMW93_RS34435

Subsystem: spermidine biosynthesis III